# Sulfur metabolism - Burkholderia multivorans DDS 15A-1
KEGG pathway bmk00920
Organism: Burkholderia multivorans DDS 15A-1 (Prokaryotes > Bacteria > Betaproteobacteria > Burkholderia)
Genes are placed on KEGG's reference pathway by orthology. The organism may not use every step.
Class: Metabolism > Energy metabolism

## Assimilatory sulfate reduction, sulfate => H2S (module M00176, complete in this genome)
1) Sulfate <=> Adenylyl sulfate. ATP + Sulfate <=> Diphosphate + Adenylyl sulfate (R00529, EC 2.7.7.4). Catalysed by sulfate adenylyltransferase subunit 1: cysN (DM80_2492), cysN (DM80_2581); sulfate adenylyltransferase subunit 2: cysD (DM80_2491), cysD (DM80_2580).
2) Adenylyl sulfate => 3'-Phosphoadenylyl sulfate. ATP + Adenylyl sulfate <=> ADP + 3'-Phosphoadenylyl sulfate (R00509, EC 2.7.1.25). Catalysed by adenylylsulfate kinase: cysC (DM80_2804).
3) 3'-Phosphoadenylyl sulfate => Sulfite. Thioredoxin + 3'-Phosphoadenylyl sulfate <=> Thioredoxin disulfide + Sulfite + Adenosine 3',5'-bisphosphate (R02021, EC 1.8.4.8). Catalysed by phosphoadenosine phosphosulfate reductase: DM80_2490.
4) Sulfite <=> Hydrogen sulfide. Hydrogen sulfide + 3 NADP+ + 3 H2O <=> Sulfite + 3 NADPH + 3 H+ (R00858, EC 1.8.1.2). Catalysed by sulfite reductase (NADPH) flavoprotein alpha-component: DM80_5464; sulfite reductase (NADPH) hemoprotein beta-component: DM80_2488.

## Cysteine biosynthesis, serine => cysteine (module M00021, complete in this genome)
1) L-Serine => O-Acetyl-L-serine. L-Serine + Acetyl-CoA <=> O-Acetyl-L-serine + CoA (R00586, EC 2.3.1.30). Catalysed by serine O-acetyltransferase: DM80_4505, cysE (DM80_2889).
2) O-Acetyl-L-serine + Hydrogen sulfide => L-Cysteine. O-Acetyl-L-serine + Hydrogen sulfide <=> L-Cysteine + Acetate (R00897, EC 2.5.1.47). Catalysed by cysteine synthase: cysK (DM80_5988).

## Dimethylsulfoniopropionate (DMSP) degradation, demethylation pathway, DMSP => methanethiol (module M00990, partly present)
1) S,S-Dimethyl-beta-propiothetin => 3-(Methylthio)propanoate. Reaction R10333. No gene is listed for this step.
2) 3-(Methylthio)propanoate => 3-(Methylthio)propanoyl-CoA. ATP + 3-(Methylthio)propanoate + CoA <=> AMP + Diphosphate + 3-(Methylthio)propanoyl-CoA (R10820, EC 6.2.1.44). Catalysed by 3-(methylthio)propionyl---CoA ligase: DM80_3119, DM80_3489.
3) 3-(Methylthio)propanoyl-CoA => 3-(Methylthio)acryloyl-CoA. 3-(Methylthio)propanoyl-CoA + Acceptor <=> 3-(Methylthio)acryloyl-CoA + Reduced acceptor (R11130, EC 1.3.99.41). Catalysed by 3-(methylsulfanyl)propanoyl-CoA dehydrogenase: DM80_5578, DM80_2194.
4) 3-(Methylthio)acryloyl-CoA => Methanethiol + Acetaldehyde. Reaction R10936. No gene is listed for this step.

## Further reactions
O-Succinyl-L-homoserine + Hydrogen sulfide => Succinate + L-Homocysteine. O-Succinyl-L-homoserine + Hydrogen sulfide <=> L-Homocysteine + Succinate (R01288, EC 2.5.1.-). Catalysed by O-succinylhomoserine sulfhydrylase: metZ (DM80_3817).
Hydrogen sulfide => Polysulfide. n Hydrogen sulfide + n Quinone <=> Polysulfide + n Hydroquinone (R10152, EC 1.8.5.4). Catalysed by sulfide:quinone oxidoreductase: DM80_3267.
S-Sulfanylglutathione => Sulfite. S-Sulfanylglutathione + Oxygen + H2O <=> Glutathione + Sulfite (R08678, EC 1.13.11.18). Catalysed by sulfur dioxygenase: ethe1 (DM80_4694).
Sulfite => Sulfate. Sulfite + Quinone + H2O <=> Sulfate + Hydroquinone (R11487, EC 1.8.5.6). Catalysed by sulfite dehydrogenase (quinone) subunit SoeA: DM80_3693; sulfite dehydrogenase (quinone) subunit SoeB: DM80_3692; sulfite dehydrogenase (quinone) subunit SoeC: DM80_3691.
Methanethiol => Hydrogen sulfide. Methanethiol + Oxygen + H2O <=> Hydrogen sulfide + Formaldehyde + Hydrogen peroxide (R01851, EC 1.8.3.4). Catalysed by methanethiol oxidase: DM80_2392.
Thiosulfate => Sulfite. Thiosulfate + Cyanide ion <=> Sulfite + Thiocyanate (R01931, EC 2.8.1.1). Catalysed by thiosulfate/3-mercaptopyruvate sulfurtransferase: DM80_4040.
L-Homoserine => O-Succinyl-L-homoserine. Succinyl-CoA + L-Homoserine <=> CoA + O-Succinyl-L-homoserine (R01777, EC 2.3.1.46). Catalysed by homoserine O-acetyltransferase/O-succinyltransferase: metX (DM80_1811).
Alkanesulfonate => Sulfite. Alkanesulfonate + Reduced FMN + Oxygen <=> Aldehyde + FMN + Sulfite + H2O (R07210, EC 1.14.14.5). Catalysed by FMN reductase: msuE (DM80_6558), DM80_4873; alkanesulfonate monooxygenase: ssuD (DM80_69), DM80_3513.
Dimethyl sulfone => Methanesulfonic acid. Dimethyl sulfone + 2 Reduced FMN + 2 Oxygen <=> Methanesulfonic acid + Formaldehyde + 2 FMN + 2 H2O (R10203, EC 1.14.14.35). Catalysed by dimethylsulfone monooxygenase: sfnG (DM80_6557).
Methanesulfonic acid => Sulfite. Methanesulfonic acid + Reduced FMN + Oxygen <=> FMN + Sulfite + H2O + Formaldehyde (R10206, EC 1.14.14.34, 1.14.14.5). Catalysed by FMN reductase: msuE, DM80_4873; alkanesulfonate monooxygenase: ssuD, DM80_3513.

## Other genes on the map
sbp (DM80_1979): sulfate-binding protein [K02048]
DM80_39: sulfate ABC transporter, sulfate-binding family protein [K23163]
cysT (DM80_38): sulfate ABC transporter, permease protein CysT [K02046]
cysW (DM80_37): sulfate ABC transporter, permease protein CysW [K02047]
cysA (DM80_36): sulfate ABC transporter, ATP-binding family protein [K02045; EC 7.3.2.3]
tauA (DM80_2032): taurine ABC transporter, periplasmic binding protein [K15551]
DM80_2034: binding--dependent transport system inner membrane component family protein [K15552]
DM80_2033: ABC transporter family protein [K10831; EC 7.6.2.7]
DM80_5328: ABC transporter, substrate-binding , aliphatic sulfonates family protein [K15553]
DM80_5343: ABC transporter, substrate-binding , aliphatic sulfonates family protein [K15553]
DM80_3732: bacterial extracellular solute-binding s, 3 family protein [K15553]
DM80_3740: ABC transporter, substrate-binding , aliphatic sulfonates family protein [K15553]
DM80_109: ABC transporter, substrate-binding , aliphatic sulfonates family protein [K15553]
DM80_3519: ABC transporter, substrate-binding , aliphatic sulfonates family protein [K15553]
DM80_3730: NMT1-like family protein [K15553]
DM80_1654: bacterial extracellular solute-binding s, 3 family protein [K15553]
DM80_4272: NMT1-like family protein [K15553]
DM80_3515: NMT1-like family protein [K15553]
DM80_6500: NMT1-like family protein [K15553]
DM80_2995: bacterial extracellular solute-binding s, 3 family protein [K15553]
DM80_3516: binding--dependent transport system inner membrane component family protein [K15554]
DM80_5342: binding--dependent transport system inner membrane component family protein [K15554]
DM80_3733: binding--dependent transport system inner membrane component family protein [K15554]
DM80_3734: binding--dependent transport system inner membrane component family protein [K15554]
DM80_68: binding--dependent transport system inner membrane component family protein [K15554]
DM80_6498: binding--dependent transport system inner membrane component family protein [K15554]
DM80_1656: binding--dependent transport system inner membrane component family protein [K15554]
DM80_2994: binding--dependent transport system inner membrane component family protein [K15554]
DM80_5341: ABC transporter family protein [K15555; EC 7.6.2.14]
DM80_3735: ABC transporter family protein [K15555; EC 7.6.2.14]
ssuB (DM80_67): aliphatic sulfonates import ATP-binding protein SsuB [K15555; EC 7.6.2.14]
DM80_6499: ABC transporter family protein [K15555; EC 7.6.2.14]
DM80_3517: ABC transporter family protein [K15555; EC 7.6.2.14]
DM80_1655: ABC transporter family protein [K15555; EC 7.6.2.14]
DM80_2993: ABC transporter family protein [K15555; EC 7.6.2.14]

## Modules complete in this genome
Cysteine biosynthesis, serine => cysteine (M00021)
Assimilatory sulfate reduction, sulfate => H2S (M00176)
